6-hydroxymethyl-dihydropterin diphosphate biosynthesis III (Chlamydia) in an organism or community that the file does not name
Subsystem of L_lactis_NZ9000 (DriesClose/Validation-PaRMMoSaHN), a genome-scale metabolic model of an organism or community that the file does not name. It holds 3 reactions and 2 genes.

1. GTP 7,8-8,9-dihydrolase (diphosphate-forming), EC 3.5.4.25
   3 H2O + GTP → PPi + 3 H+ + Formate + 2,5-Diamino-6-(5'-phosphoribosylamino)-4-pyrimidineone  (cytosol)
   Genes: KDHFCO_07945

2. ATP:2-amino-4-hydroxy-6-hydroxymethyl-7,8-dihydropteridine 6'-pyrophosphotransferase, EC 2.7.6.3
   ATP + 6-hydroxymethyl dihydropterin → H+ + AMP + 2-Amino-4-hydroxy-6-hydroxymethyl-7-8-dihydropteridinediphosphate  (cytosol)
   Genes: KDHFCO_07010

3. 2-amino-4-hydroxy-6-hydroxymethyldihydropteridine diphosphokinase, EC 2.7.6.3
   ATP + 2-amino-6-[1-hydroxyethyl]-7-methyl-7,8-dihydropterin → 2 H+ + AMP + [1-(2-amino-7-methyl-4-oxo-7,8-dihydro-3H-pteridin-6-yl)]ethyl diphosphate  (cytosol)
   Genes: KDHFCO_07010